A KEGG organism pathway
Organism: Prochlorococcus sp. MIT 0801 (Prokaryotes > Bacteria > Cyanobacteriota > Prochlorococcus)
Derived from the reference map by orthology, which does not show that the pathway is active here.

Reaction sequence 1
1. Acetyl-[acyl-carrier protein] + Malonyl-[acyl-carrier protein] => Acetoacetyl-[acp]. Acetyl-[acyl-carrier protein] + Malonyl-[acyl-carrier protein] <=> Acetoacetyl-[acp] + CO2 + Acyl-carrier protein (R04355, EC 2.3.1.179). Catalysed by 3-oxoacyl-[acyl-carrier-protein] synthase II: EW15_2132.
2. Acetoacetyl-[acp] => (3R)-3-Hydroxybutanoyl-[acyl-carrier protein]. (3R)-3-Hydroxybutanoyl-[acyl-carrier protein] + NADP+ <=> Acetoacetyl-[acp] + NADPH + H+ (R04533, EC 1.1.1.100). Catalysed by 3-oxoacyl-[acyl-carrier protein] reductase: EW15_0548.
3. (3R)-3-Hydroxybutanoyl-[acyl-carrier protein] => But-2-enoyl-[acyl-carrier protein]. (3R)-3-Hydroxybutanoyl-[acyl-carrier protein] <=> But-2-enoyl-[acyl-carrier protein] + H2O (R04428, EC 4.2.1.59). Catalysed by 3-hydroxyacyl-[acyl-carrier-protein] dehydratase: EW15_1820.
4. But-2-enoyl-[acyl-carrier protein] => Butyryl-[acp]. Butyryl-[acp] + NAD+ <=> But-2-enoyl-[acyl-carrier protein] + NADH + H+ (R04429, EC 1.3.1.9). Catalysed by enoyl-[acyl-carrier protein] reductase I: EW15_0375. Alternatively: Butyryl-[acp] + NADP+ <=> But-2-enoyl-[acyl-carrier protein] + NADPH + H+ (R04430, EC 1.3.1.10). Catalysed by enoyl-[acyl-carrier protein] reductase I: EW15_0375.
5. Butyryl-[acp] + Malonyl-[acyl-carrier protein] => 3-Oxohexanoyl-[acp]. Butyryl-[acp] + Malonyl-[acyl-carrier protein] <=> 3-Oxohexanoyl-[acp] + CO2 + Acyl-carrier protein (R04952, EC 2.3.1.179). Catalysed by 3-oxoacyl-[acyl-carrier-protein] synthase II: EW15_2132.
6. 3-Oxohexanoyl-[acp] => (3R)-3-Hydroxyhexanoyl-[acyl-carrier protein]. (3R)-3-Hydroxyhexanoyl-[acyl-carrier protein] + NADP+ <=> 3-Oxohexanoyl-[acp] + NADPH + H+ (R04953, EC 1.1.1.100). Catalysed by 3-oxoacyl-[acyl-carrier protein] reductase: EW15_0548.
7. (3R)-3-Hydroxyhexanoyl-[acyl-carrier protein] => trans-Hex-2-enoyl-[acp]. (3R)-3-Hydroxyhexanoyl-[acyl-carrier protein] <=> trans-Hex-2-enoyl-[acp] + H2O (R04954, EC 4.2.1.59). Catalysed by 3-hydroxyacyl-[acyl-carrier-protein] dehydratase: EW15_1820.
8. trans-Hex-2-enoyl-[acp] => Hexanoyl-[acp]. Hexanoyl-[acp] + NAD+ <=> trans-Hex-2-enoyl-[acp] + NADH + H+ (R04955, EC 1.3.1.9). Catalysed by enoyl-[acyl-carrier protein] reductase I: EW15_0375. Alternatively: Hexanoyl-[acp] + NADP+ <=> trans-Hex-2-enoyl-[acp] + NADPH + H+ (R04956, EC 1.3.1.10). Catalysed by enoyl-[acyl-carrier protein] reductase I: EW15_0375.
9. Hexanoyl-[acp] + Malonyl-[acyl-carrier protein] => 3-Oxooctanoyl-[acp]. Hexanoyl-[acp] + Malonyl-[acyl-carrier protein] <=> 3-Oxooctanoyl-[acp] + CO2 + Acyl-carrier protein (R04957, EC 2.3.1.179). Catalysed by 3-oxoacyl-[acyl-carrier-protein] synthase II: EW15_2132.
10. 3-Oxooctanoyl-[acp] => (3R)-3-Hydroxyoctanoyl-[acyl-carrier protein]. (3R)-3-Hydroxyoctanoyl-[acyl-carrier protein] + NADP+ <=> 3-Oxooctanoyl-[acp] + NADPH + H+ (R04536, EC 1.1.1.100). Catalysed by 3-oxoacyl-[acyl-carrier protein] reductase: EW15_0548.
11. (3R)-3-Hydroxyoctanoyl-[acyl-carrier protein] => trans-Oct-2-enoyl-[acp]. (3R)-3-Hydroxyoctanoyl-[acyl-carrier protein] <=> trans-Oct-2-enoyl-[acp] + H2O (R04537, EC 4.2.1.59). Catalysed by 3-hydroxyacyl-[acyl-carrier-protein] dehydratase: EW15_1820.
12. trans-Oct-2-enoyl-[acp] => Octanoyl-[acp]. Octanoyl-[acp] + NAD+ <=> trans-Oct-2-enoyl-[acp] + NADH + H+ (R04958, EC 1.3.1.9). Catalysed by enoyl-[acyl-carrier protein] reductase I: EW15_0375. Alternatively: Octanoyl-[acp] + NADP+ <=> trans-Oct-2-enoyl-[acp] + NADPH + H+ (R04959, EC 1.3.1.10). Catalysed by enoyl-[acyl-carrier protein] reductase I: EW15_0375.
13. Octanoyl-[acp] + Malonyl-[acyl-carrier protein] => 3-Oxodecanoyl-[acp]. Octanoyl-[acp] + Malonyl-[acyl-carrier protein] <=> 3-Oxodecanoyl-[acp] + CO2 + Acyl-carrier protein (R04960, EC 2.3.1.179). Catalysed by 3-oxoacyl-[acyl-carrier-protein] synthase II: EW15_2132.
14. 3-Oxodecanoyl-[acp] => (3R)-3-Hydroxydecanoyl-[acyl-carrier protein]. (3R)-3-Hydroxydecanoyl-[acyl-carrier protein] + NADP+ <=> 3-Oxodecanoyl-[acp] + NADPH (R04534, EC 1.1.1.100). Catalysed by 3-oxoacyl-[acyl-carrier protein] reductase: EW15_0548.
15. (3R)-3-Hydroxydecanoyl-[acyl-carrier protein] => trans-Dec-2-enoyl-[acp]. (3R)-3-Hydroxydecanoyl-[acyl-carrier protein] <=> trans-Dec-2-enoyl-[acp] + H2O (R04535, EC 4.2.1.59). Catalysed by 3-hydroxyacyl-[acyl-carrier-protein] dehydratase: EW15_1820.
16. trans-Dec-2-enoyl-[acp] => Decanoyl-[acp]. Decanoyl-[acp] + NAD+ <=> trans-Dec-2-enoyl-[acp] + NADH + H+ (R04961, EC 1.3.1.9). Catalysed by enoyl-[acyl-carrier protein] reductase I: EW15_0375. Alternatively: Decanoyl-[acp] + NADP+ <=> trans-Dec-2-enoyl-[acp] + NADPH + H+ (R04962, EC 1.3.1.10). Catalysed by enoyl-[acyl-carrier protein] reductase I: EW15_0375.
17. Decanoyl-[acp] + Malonyl-[acyl-carrier protein] => 3-Oxododecanoyl-[acp]. Decanoyl-[acp] + Malonyl-[acyl-carrier protein] <=> 3-Oxododecanoyl-[acp] + CO2 + Acyl-carrier protein (R04963, EC 2.3.1.179). Catalysed by 3-oxoacyl-[acyl-carrier-protein] synthase II: EW15_2132.
18. 3-Oxododecanoyl-[acp] => (3R)-3-Hydroxydodecanoyl-[acyl-carrier protein]. (3R)-3-Hydroxydodecanoyl-[acyl-carrier protein] + NADP+ <=> 3-Oxododecanoyl-[acp] + NADPH + H+ (R04964, EC 1.1.1.100). Catalysed by 3-oxoacyl-[acyl-carrier protein] reductase: EW15_0548.
19. (3R)-3-Hydroxydodecanoyl-[acyl-carrier protein] => trans-Dodec-2-enoyl-[acp]. (3R)-3-Hydroxydodecanoyl-[acyl-carrier protein] <=> trans-Dodec-2-enoyl-[acp] + H2O (R04965, EC 4.2.1.59). Catalysed by 3-hydroxyacyl-[acyl-carrier-protein] dehydratase: EW15_1820.
20. trans-Dodec-2-enoyl-[acp] => Dodecanoyl-[acyl-carrier protein]. Dodecanoyl-[acyl-carrier protein] + NAD+ <=> trans-Dodec-2-enoyl-[acp] + NADH + H+ (R04724, EC 1.3.1.9). Catalysed by enoyl-[acyl-carrier protein] reductase I: EW15_0375. Alternatively: Dodecanoyl-[acyl-carrier protein] + NADP+ <=> trans-Dodec-2-enoyl-[acp] + NADPH + H+ (R04725, EC 1.3.1.10). Catalysed by enoyl-[acyl-carrier protein] reductase I: EW15_0375.
21. Dodecanoyl-[acyl-carrier protein] + Malonyl-[acyl-carrier protein] => 3-Oxotetradecanoyl-[acp]. Dodecanoyl-[acyl-carrier protein] + Malonyl-[acyl-carrier protein] <=> 3-Oxotetradecanoyl-[acp] + CO2 + Acyl-carrier protein (R04726, EC 2.3.1.179). Catalysed by 3-oxoacyl-[acyl-carrier-protein] synthase II: EW15_2132.
22. 3-Oxotetradecanoyl-[acp] => (3R)-3-Hydroxytetradecanoyl-[acyl-carrier protein]. (3R)-3-Hydroxytetradecanoyl-[acyl-carrier protein] + NADP+ <=> 3-Oxotetradecanoyl-[acp] + NADPH + H+ (R04566, EC 1.1.1.100). Catalysed by 3-oxoacyl-[acyl-carrier protein] reductase: EW15_0548.
23. (3R)-3-Hydroxytetradecanoyl-[acyl-carrier protein] => trans-Tetradec-2-enoyl-[acp]. (3R)-3-Hydroxytetradecanoyl-[acyl-carrier protein] <=> trans-Tetradec-2-enoyl-[acp] + H2O (R04568, EC 4.2.1.59). Catalysed by 3-hydroxyacyl-[acyl-carrier-protein] dehydratase: EW15_1820.
24. trans-Tetradec-2-enoyl-[acp] => Tetradecanoyl-[acp]. Tetradecanoyl-[acp] + NAD+ <=> trans-Tetradec-2-enoyl-[acp] + NADH + H+ (R04966, EC 1.3.1.9). Catalysed by enoyl-[acyl-carrier protein] reductase I: EW15_0375. Alternatively: Tetradecanoyl-[acp] + NADP+ <=> trans-Tetradec-2-enoyl-[acp] + NADPH + H+ (R04967, EC 1.3.1.10). Catalysed by enoyl-[acyl-carrier protein] reductase I: EW15_0375.
25. Tetradecanoyl-[acp] + Malonyl-[acyl-carrier protein] => 3-Oxohexadecanoyl-[acp]. Tetradecanoyl-[acp] + Malonyl-[acyl-carrier protein] <=> 3-Oxohexadecanoyl-[acp] + CO2 + Acyl-carrier protein (R04968, EC 2.3.1.179). Catalysed by 3-oxoacyl-[acyl-carrier-protein] synthase II: EW15_2132.
26. 3-Oxohexadecanoyl-[acp] => (3R)-3-Hydroxypalmitoyl-[acyl-carrier protein]. (3R)-3-Hydroxypalmitoyl-[acyl-carrier protein] + NADP+ <=> 3-Oxohexadecanoyl-[acp] + NADPH + H+ (R04543, EC 1.1.1.100). Catalysed by 3-oxoacyl-[acyl-carrier protein] reductase: EW15_0548.
27. (3R)-3-Hydroxypalmitoyl-[acyl-carrier protein] => trans-Hexadec-2-enoyl-[acp]. (3R)-3-Hydroxypalmitoyl-[acyl-carrier protein] <=> trans-Hexadec-2-enoyl-[acp] + H2O (R04544, EC 4.2.1.59). Catalysed by 3-hydroxyacyl-[acyl-carrier-protein] dehydratase: EW15_1820.
28. trans-Hexadec-2-enoyl-[acp] => Hexadecanoyl-[acp]. Hexadecanoyl-[acp] + NAD+ <=> trans-Hexadec-2-enoyl-[acp] + NADH + H+ (R04969, EC 1.3.1.9). Catalysed by enoyl-[acyl-carrier protein] reductase I: EW15_0375. Alternatively: Hexadecanoyl-[acp] + NADP+ <=> trans-Hexadec-2-enoyl-[acp] + NADPH + H+ (R04970, EC 1.3.1.10). Catalysed by enoyl-[acyl-carrier protein] reductase I: EW15_0375.

Reaction sequence 2 (genes listed for only part of it)
1. Acetyl-CoA => Malonyl-CoA. ATP + Acetyl-CoA + HCO3- <=> ADP + Orthophosphate + Malonyl-CoA (R00742, EC 6.4.1.2). Catalysed by acetyl-CoA carboxylase, biotin carboxylase subunit: EW15_0140; acetyl-CoA carboxylase carboxyl transferase subunit alpha: EW15_0631; acetyl-CoA carboxylase carboxyl transferase subunit beta: EW15_0875; acetyl-CoA carboxylase biotin carboxyl carrier protein: EW15_0028.
2. Malonyl-CoA => Malonyl-[acyl-carrier protein]. Malonyl-CoA + Acyl-carrier protein <=> CoA + Malonyl-[acyl-carrier protein] (R01626, EC 2.3.1.39). Catalysed by [acyl-carrier-protein] S-malonyltransferase: EW15_0224.
3. From the substrate of step 1: Acetyl-CoA => Acetyl-[acyl-carrier protein]. Reaction R01624. No gene is listed for this step.
4. Acetyl-[acyl-carrier protein] + Malonyl-[acyl-carrier protein] => Acetoacetyl-[acp]. Reaction R04355 (EW15_2132), as in step 1 of reaction sequence 1.
  Alternative to steps 3-4: Acetyl-CoA + Malonyl-[acyl-carrier protein] => Acetoacetyl-[acp]. Acetyl-CoA + Malonyl-[acyl-carrier protein] <=> Acetoacetyl-[acp] + CoA + CO2 (R10707, EC 2.3.1.180). Catalysed by 3-oxoacyl-[acyl-carrier-protein] synthase III: EW15_0223.

Further reactions
  Hexadecanoic acid => Palmitoyl-CoA. ATP + Hexadecanoic acid + CoA <=> AMP + Palmitoyl-CoA + Diphosphate (R01280, EC 6.2.1.3). Catalysed by long-chain-fatty-acid---CoA ligase: EW15_0468.
  Hexadecanoyl-[acp] => 3-Oxostearoyl-[acp]. Hexadecanoyl-[acp] + Malonyl-[acyl-carrier protein] <=> 3-Oxostearoyl-[acp] + Acyl-carrier protein + CO2 (R07762, EC 2.3.1.179). Catalysed by 3-oxoacyl-[acyl-carrier-protein] synthase II: EW15_2132.
  3-Oxostearoyl-[acp] => (3R)-3-Hydroxyoctadecanoyl-[acyl-carrier protein]. 3-Oxostearoyl-[acp] + NADPH + H+ <=> (3R)-3-Hydroxyoctadecanoyl-[acyl-carrier protein] + NADP+ (R07763, EC 1.1.1.100). Catalysed by 3-oxoacyl-[acyl-carrier protein] reductase: EW15_0548.
  (3R)-3-Hydroxyoctadecanoyl-[acyl-carrier protein] => (2E)-Octadecenoyl-[acp]. (3R)-3-Hydroxyoctadecanoyl-[acyl-carrier protein] <=> (2E)-Octadecenoyl-[acp] + H2O (R07764, EC 2.3.1.-, 4.2.1.-). Catalysed by 3-hydroxyacyl-[acyl-carrier-protein] dehydratase: EW15_1820.
  (2E)-Octadecenoyl-[acp] => Octadecanoyl-[acyl-carrier protein]. (2E)-Octadecenoyl-[acp] + NADH + H+ <=> Octadecanoyl-[acyl-carrier protein] + NAD+ (R07765, EC 1.3.1.9). Catalysed by enoyl-[acyl-carrier protein] reductase I: EW15_0375.

This pathway is Fatty acid metabolism - Prochlorococcus sp. MIT 0801.
KEGG pathway prm01212
Class: Pathway map

Modules complete in this genome
  beta-Oxidation, acyl-CoA synthesis (M00086)
  Fatty acid biosynthesis, initiation (M00082)
  Fatty acid biosynthesis, elongation (M00083)
